One subsystem of AGORA2 Helicobacter pylori Hp H 5b, a genome-scale metabolic model of Helicobacter pylori Hp H 5b, version 2.01: 4 reactions and 1 gene.
Reactions are grouped by the subsystem they have in other AGORA2 strains.

1. Chloramphenicol Microbiota nitroreduction
   Chloramphenicol + H+ + NADPH ⇌ H2O + NADP+ + Nitrosochloramphenicol  (cytoplasm)
   Genes: 992092.3.885.peg

2. Cytochrome Cbb3 oxidase (Ubiquinol), periplasmatic
   4 H+ [cytoplasm] + 0.5 O2 [cytoplasm] + Ubiquinol-8 [cytoplasm] → H2O [cytoplasm] + 4 H+ [periplasm] + Ubiquinone-8 [cytoplasm]

3. Clonazepam Microbiota nitroreduction
   Clonazepam + 3 H+ + 3 NADPH ⇌ 7-Aminoclonazepam + 2 H2O + 3 NADP+  (cytoplasm)
   Genes: 992092.3.885.peg

4. Nitrazepam Microbiota nitroreduction
   3 H+ + 3 NADPH + Nitrazepam, Benzalin, Neozepam ⇌ 7-Amino Nitrozepam + 2 H2O + 3 NADP+  (cytoplasm)
   Genes: 992092.3.885.peg

Subsystem: Drug metabolism